Seed224308_1_SEED_model: B. subtilis (wbryant/incognito): Purine metabolism
Organism: an organism or community that the file does not name
63 reactions and 56 genes.
The model file names no subsystems; reactions are grouped by the subsystem or pathway that their identifiers have in BiGG, VMH, KEGG or MetaCyc, so a group may be only a fragment of its pathway.

1. rxn04456, EC 4.1.1.-
   H+ + 5-Hydroxy-2-oxo-4-ureido-2,5-dihydro-1H-imidazole-5-carboxylate => Allantoin + CO2  (cytosol)
   Genes: 0000000.0.peg.0

2. rxn04457
   H+ + 5-Hydroxy-2-oxo-4-ureido-2,5-dihydro-1H-imidazole-5-carboxylate => CO2 + (R)-Allantoin  (cytosol)
   Genes: 0000000.0.peg.0

3. ATP phosphohydrolase (protein-secreting) (rxn00062), EC 3.6.3.50
   ATP + H2O => H+ + Phosphate + ADP  (cytosol)
   Genes: 0000000.0.peg.0

4. Urea amidohydrolase (rxn00101), EC 3.5.1.5
   2 H+ + Urea + H2O => 2 NH3 + CO2  (cytosol)
   Genes: Bsu3662 and Bsu3663 and Bsu3664

5. ATP:nucleoside-diphosphate phosphatransferase (rxn00237), EC 2.7.4.6
   ATP + GDP <=> GTP + ADP  (cytosol)
   Genes: Bsu2272

6. Adenosine 5'-monophosphate phosphohydrolase (rxn00132), EC 3.1.3.5
   AMP + H2O => H+ + Adenosine + Phosphate  (cytosol)
   Genes: Bsu3234 or Bsu0784

7. Adenosine:orthophosphate ribosyltransferase (rxn01138), EC 2.4.2.1
   H+ + Adenosine + Phosphate <=> Ribose 1-phosphate + Adenine  (cytosol)
   Genes: Bsu1962 or Bsu2348

8. Deoxyadenosine:orthophosphate ribosyltransferase (rxn01859), EC 2.4.2.4
   Deoxyadenosine + H+ + Phosphate <=> Adenine + deoxyribose-1-phosphate  (cytosol)
   Genes: Bsu1962 or Bsu2348

9. AMP:pyrophosphate phosphoribosyltransferase (rxn00139), EC 2.4.2.7
   Adenine + PRPP => AMP + PPi  (cytosol)
   Genes: Bsu2757

10. Adenine aminohydrolase (rxn00926), EC 3.5.4.2
   H+ + Adenine + H2O => HYXN + NH3  (cytosol)
   Genes: Bsu0657

11. IMP:pyrophosphate phosphoribosyltransferase (rxn00836), EC 2.4.2.8
   HYXN + PRPP => IMP + PPi  (cytosol)
   Genes: Bsu0068

12. Inosine 5'-monophosphate phosphohydrolase (rxn00831), EC 3.1.3.5
   IMP + H2O => Inosine + H+ + Phosphate  (cytosol)
   Genes: Bsu3234 or Bsu0784

13. inosine:orthophosphate ribosyltransferase (rxn01358), EC 2.4.2.15
   Inosine + H+ + Phosphate <=> Ribose 1-phosphate + HYXN  (cytosol)
   Genes: Bsu1962 or Bsu2348

14. Xanthine:NAD+ oxidoreductase (rxn01297), EC 1.1.1.204
   HYXN + H2O + NAD <=> H+ + XAN + NADH  (cytosol)
   Genes: Bsu3244 and Bsu3245 and Bsu3246

15. XMP:pyrophosphate phosphoribosyltransferase (rxn01544), EC 2.4.2.22
   XAN + PRPP => XMP + PPi  (cytosol)
   Genes: Bsu2207 or Bsu0068

16. Xanthosine 5'-phosphate phosphohydrolase (rxn01961), EC 3.1.3.5
   H2O + XMP => H+ + Xanthosine + Phosphate  (cytosol)
   Genes: Bsu3234 or Bsu0784

17. Xanthosine:orthophosphate ribosyltransferase (rxn01649), EC 2.4.2.1
   H+ + Xanthosine + Phosphate <=> Ribose 1-phosphate + XAN  (cytosol)
   Genes: Bsu1962 or Bsu2348

18. xanthine:NAD+ oxidoreductase (rxn01522), EC 1.1.1.204
   XAN + H2O + NAD <=> H+ + Urate + NADH  (cytosol)
   Genes: Bsu3244 and Bsu3245 and Bsu3246

19. Urate:oxygen oxidoreductase (rxn01523), EC 1.7.3.3
   H2O + Urate + O2 <=> 5-Hydroxyisourate + H2O2  (cytosol)
   Genes: Bsu3242

20. guanosine:orthophosphate ribosyltransferase (rxn01548), EC 2.4.2.15
   H+ + Phosphate + Guanosine <=> Ribose 1-phosphate + Guanine  (cytosol)
   Genes: Bsu1962 or Bsu2348

21. Guanine aminohydrolase (rxn01225), EC 3.5.4.3
   Guanine + H+ + H2O => XAN + NH3  (cytosol)
   Genes: Bsu1319

22. GMP:pyrophosphate phosphoribosyltransferase (rxn00915), EC 2.4.2.7
   Guanine + PRPP => GMP + PPi  (cytosol)
   Genes: Bsu0068

23. ATP:(d)GMP phosphotransferase (rxn00239), EC 2.7.4.8
   ATP + GMP <=> ADP + GDP  (cytosol)
   Genes: Bsu1569

24. Guanosine 5'-monophosphate phosphohydrolase (rxn00913), EC 3.1.3.5
   GMP + H2O => H+ + Phosphate + Guanosine  (cytosol)
   Genes: Bsu3234 or Bsu0784

25. NADH:guanosine-5'-phosphate oxidoreductase(deaminating) (rxn00837), EC 1.7.1.7
   2 H+ + GMP + NADPH => NADP + IMP + NH3  (cytosol)
   Genes: Bsu3210

26. IMP 1,2-hydrolase (decyclizing) (rxn00832), EC 3.5.4.10
   IMP + H2O <=> FAICAR  (cytosol)
   Genes: Bsu0653

27. 10-Formyltetrahydrofolate:5'-phosphoribosyl-5-amino-4- (rxn03137), EC 2.1.2.3
   10-Formyltetrahydrofolate + AICAR <=> Tetrahydrofolate + FAICAR  (cytosol)
   Genes: Bsu0653

28. 10-Formyltetrahydrofolate:5'-phosphoribosylglycinamide (rxn03004), EC 2.1.2.2
   10-Formyltetrahydrofolate + GAR <=> H+ + Tetrahydrofolate + N-Formyl-GAR  (cytosol)
   Genes: Bsu0652

29. 5'-Phosphoribosylformylglycinamide:L-glutamine amido-ligase (rxn03084), EC 6.3.5.3
   ATP + H2O + L-Glutamine + N-Formyl-GAR => H+ + 5'-Phosphoribosylformylglycinamidine + Phosphate + L-Glutamate + ADP  (cytosol)
   Genes: Bsu0647 and Bsu0648 and Bsu0649

30. 2-(Formamido)-N1-(5-phosphoribosyl)acetamidine cyclo-ligase (rxn02937), EC 6.3.3.1
   ATP + 5'-Phosphoribosylformylglycinamidine <=> H+ + Phosphate + ADP + AIR  (cytosol)
   Genes: Bsu0651

31. IMP:L-aspartate ligase (GDP-forming) (rxn00838), EC 6.3.4.4
   IMP + L-Aspartate + GTP => 2 H+ + Phosphate + Adenylosuccinate + GDP  (cytosol)
   Genes: Bsu4039

32. N6-(1,2-Dicarboxyethyl)AMP AMP-lyase (rxn00800), EC 4.3.2.2
   Adenylosuccinate <=> AMP + Fumarate  (cytosol)
   Genes: Bsu0645

33. 1-(5'-Phosphoribosyl)-5-amino-4-(N-succinocarboxamide)-imidazole (rxn03136), EC 4.3.2.2
   SAICAR <=> AICAR + Fumarate  (cytosol)
   Genes: Bsu0645

34. IMP:NAD+ oxidoreductase (rxn00834), EC 1.1.1.205
   IMP + H2O + NAD <=> H+ + XMP + NADH  (cytosol)
   Genes: Bsu0009

35. Xanthosine-5'-phosphate:L-glutamine amido-ligase (AMP-forming) (rxn00917), EC 6.3.5.2
   ATP + XMP + H2O + L-Glutamine => H+ + AMP + GMP + PPi + L-Glutamate  (cytosol)
   Genes: Bsu0636

36. Deoxyguanosine:orthophosphate ribosyltransferase (rxn01446), EC 2.4.2.4
   H+ + Phosphate + Deoxyguanosine <=> Guanine + deoxyribose-1-phosphate  (cytosol)
   Genes: Bsu1962 or Bsu2348

37. Deoxyinosine:orthophosphate ribosyltransferase (rxn01985), EC 2.4.2.4
   H+ + Deoxyinosine + Phosphate <=> HYXN + deoxyribose-1-phosphate  (cytosol)
   Genes: Bsu1962 or Bsu2348

38. 1-(5-Phosphoribosyl)-5-amino-4-carboxyimidazole:L-aspartate ligase (rxn03147), EC 6.3.2.6
   5'-Phosphoribosyl-4-carboxy-5-aminoimidazole + ATP + L-Aspartate => 2 H+ + Phosphate + ADP + SAICAR  (cytosol)
   Genes: Bsu0646

39. 2',3'-Cyclic AMP 3'-nucleotidohydrolase (rxn02521), EC 3.1.4.16
   H2O + 2',3'-Cyclic AMP => 3'-AMP  (cytosol)
   Genes: Bsu0784

40. Ribonucleotide reductase: ADP (rxn05231), EC 1.17.4.1
   trdrd + ADP => trdox + H2O + dADP  (cytosol)
   Genes: (Bsu1738 and Bsu1739 and Bsu1740) or (Bsu2004 and Bsu2005 and Bsu2006 and Bsu2007)

41. ATP:AMP phosphotransferase (rxn01127), EC 2.7.4.3
   dAMP + ATP <=> dADP + ADP  (cytosol)
   Genes: Bsu0137

42. ATP:nucleoside-diphosphate phosphatransferase (rxn00839), EC 2.7.4.6
   ATP + dADP <=> dATP + ADP  (cytosol)
   Genes: Bsu2272

43. ATP:GTP 3'-pyrophosphotransferase (rxn00303), EC 2.7.6.5
   ATP + GTP <=> AMP + Guanosine 5'-triphosphate,3'-diphosphate  (cytosol)
   Genes: Bsu1161 or Bsu2756

44. ATP pyrophosphate-lyase (cyclizing) (rxn00065), EC 4.6.1.1
   ATP => cAMP + PPi  (cytosol)
   Genes: Bsu1159

45. Ribonucleotide reductase: GDP (rxn05233), EC 1.17.4.1
   trdrd + GDP => trdox + H2O + dGDP  (cytosol)
   Genes: (Bsu1738 and Bsu1739 and Bsu1740) or (Bsu2004 and Bsu2005 and Bsu2006 and Bsu2007)

46. ATP:nucleoside-diphosphate phosphatransferase (rxn01353), EC 2.7.4.6
   ATP + dGDP <=> dGTP + ADP  (cytosol)
   Genes: Bsu2272

47. dGTP triphosphohydrolase (rxn01352), EC 3.1.5.1
   dGTP + H2O <=> H+ + Deoxyguanosine + Triphosphate  (cytosol)
   Genes: Bsu3757 or Bsu0578

48. ATP:deoxyguanosine 5'-phosphotransferase (rxn01444), EC 2.7.1.113
   ATP + Deoxyguanosine <=> dGMP + ADP  (cytosol)
   Genes: Bsu0014 and Bsu0015

49. ATP:(d)GMP phosphotransferase (rxn01509), EC 2.7.4.8
   dGMP + ATP <=> dGDP + ADP  (cytosol)
   Genes: Bsu1569

50. 2'-Deoxyguanosine 5'-monophosphate phosphohydrolase (rxn01445), EC 3.1.3.5
   dGMP + H2O => H+ + Phosphate + Deoxyguanosine  (cytosol)
   Genes: Bsu3234 or Bsu0784

51. 1-(5-Phospho-D-ribosyl)-5-amino-4-imidazolecarboxylate carboxy-lyase (rxn02938), EC 4.1.1.21
   5'-Phosphoribosyl-4-carboxy-5-aminoimidazole + H+ => CO2 + AIR  (cytosol)
   Genes: Bsu0643 and Bsu0644

52. ATP:AMP phosphotransferase (rxn00097), EC 2.7.4.3
   AMP + ATP <=> 2 ADP  (cytosol)
   Genes: Bsu0137

53. ATP:sulfate adenylyltransferase (rxn00379), EC 2.7.7.4
   H+ + ATP + Sulfate <=> APS + PPi  (cytosol)
   Genes: Bsu1092 or Bsu1561

54. ATP:adenylylsulfate 3'-phosphotransferase (rxn00361), EC 2.7.1.25
   ATP + APS <=> 3-phosphoadenylylsulfate + ADP  (cytosol)
   Genes: Bsu1091 or Bsu1562

55. 5-Phosphoribosylamine:pyrophosphate phosphoribosyltransferase (rxn00790), EC 2.4.2.14
   H2O + L-Glutamine + PRPP => 5-Phosphoribosylamine + PPi + L-Glutamate  (cytosol)
   Genes: Bsu0650

56. 5-Phospho-D-ribosylamine:glycine ligase (ADP-forming) (rxn02895), EC 6.3.4.13
   ATP + 5-Phosphoribosylamine + Glycine => H+ + GAR + Phosphate + ADP  (cytosol)
   Genes: Bsu0654

57. allantoate amidinohydrolase (decarboxylating) (rxn01747), EC 3.5.3.9
   2 H+ + H2O + Allantoate => NH3 + Ureidoglycine + CO2  (cytosol)
   Genes: Bsu3250

58. Ureidoglycine aminohydrolase (rxn03842), EC 3.5.3.9
   H2O + Ureidoglycine <=> NH3 + Ureidoglycolate  (cytosol)
   Genes: Bsu3250

59. 2',3'-Cyclic GMP 3'-nucleotidohydrolase (rxn03483), EC 3.1.4.16
   H2O + 2',3'-Cyclic GMP => Gp  (cytosol)
   Genes: Bsu0784

60. ATP:nucleoside-diphosphate phosphatransferase (rxn00515), EC 2.7.4.6
   ATP + IDP <=> ITP + ADP  (cytosol)
   Genes: Bsu2272

61. ADPribose ribophosphohydrolase (rxn00775), EC 3.6.1.13
   H2O + ADPribose => AMP + ribose-5-phosphate  (cytosol)
   Genes: Bsu2360

62. 2'-Deoxyadenosine 5'-monophosphate phosphohydrolase (rxn01507), EC 3.1.3.5
   dAMP + H2O => Deoxyadenosine + H+ + Phosphate  (cytosol)
   Genes: Bsu3234 or Bsu0784

63. ATP:deoxyadenosine 5'-phosphotransferase (rxn01508), EC 2.7.1.76
   Deoxyadenosine + ATP <=> dAMP + ADP  (cytosol)
   Genes: Bsu0014 and Bsu0015

Genes: 0000000.0.peg.0, Bsu1962, Bsu2348, Bsu3662, Bsu3663, Bsu3664, Bsu3234, Bsu0784, Bsu2272, Bsu2207, Bsu0068, Bsu3244, Bsu3245, Bsu3246, Bsu0646, Bsu0645, Bsu1569, Bsu0654, Bsu0137, Bsu3757, Bsu0578, Bsu0653, Bsu3250, Bsu1738, Bsu1739, Bsu1740, Bsu2004, Bsu2005, Bsu2006, Bsu2007, Bsu1319, Bsu0652, Bsu1091, Bsu1562, Bsu1161, Bsu2756, Bsu1159, Bsu4039, Bsu0014, Bsu0015, Bsu2757, Bsu0643, Bsu0644, Bsu3242, Bsu3210, Bsu1092, Bsu1561, Bsu0657, Bsu0009, Bsu0650, Bsu0651, Bsu0636, Bsu2360, Bsu0647, Bsu0648, Bsu0649